Reactions with no subsystem in Limosilactobacillus reuteri (part 1 of 2)
Subsystem of Lactobacillus reuteri strain KLR1004 (Tjmoutinho/Lactobacillus), a genome-scale metabolic model of Limosilactobacillus reuteri. It holds 277 reactions and 192 genes.

1. N-Acyl-L-aspartate amidohydrolase, EC 3.5.1.15
   H2O + N-Acyl-L-aspartate <=> L-Aspartate + Carboxylic acid  (cytosol)
   Genes: 1598_._295_._peg_._2216

2. aminopeptidase, EC 3.4.13.18
   H2O + gly-asp-L <=> Glycine + L-Aspartate  (cytosol)
   Genes: 1598_._295_._peg_._2265 or 1598_._295_._peg_._1197

3. Gly-Phe aminopeptidase, EC 3.4.11.2
   H2O + Gly-Phe <=> Glycine + L-Phenylalanine  (cytosol)
   Genes: 1598_._295_._peg_._2265 or 1598_._295_._peg_._1197

4. aminopeptidase, EC 3.4.13.18
   H2O + L-alanylglycine <=> Glycine + L-Alanine  (cytosol)
   Genes: 1598_._295_._peg_._2265 or 1598_._295_._peg_._1197

5. Gly-Try aminopeptidase, EC 3.4.11.2
   H2O + Gly-Tyr <=> Glycine + L-Tyrosine  (cytosol)
   Genes: 1598_._295_._peg_._2265 or 1598_._295_._peg_._1197

6. aminopeptidase, EC 3.4.13.18
   H2O + Gly-Gln <=> Glycine + L-Glutamine  (cytosol)
   Genes: 1598_._295_._peg_._2265 or 1598_._295_._peg_._1197

7. Gly-Cys aminopeptidase, EC 3.4.11.2
   H2O + Gly-Cys <=> Glycine + L-Cysteine  (cytosol)
   Genes: 1598_._295_._peg_._2265 or 1598_._295_._peg_._1197

8. methionyl aminopeptidase
   H2O + gly-glu-L <=> L-Glutamate + Glycine  (cytosol)
   Genes: 1598_._295_._peg_._2265 or 1598_._295_._peg_._1197

9. 10-Formyltetrahydrofolate:L-glutamate ligase (ADP-forming), EC 6.3.2.12, 6.3.2.17
   ATP + L-Glutamate + 10-Formyltetrahydrofolate => ADP + Phosphate + H+ + 10-Formyl-THF-L-glutamate  (cytosol)
   Genes: (1598_._295_._peg_._1352 or 1598_._295_._peg_._873) and (1598_._295_._peg_._1352 or 1598_._295_._peg_._873)

10. methionyl aminopeptidase
   H2O + ala-L-glu-L <=> L-Glutamate + L-Alanine  (cytosol)
   Genes: 1598_._295_._peg_._2265 or 1598_._295_._peg_._1197

11. 4-Hydroxy-L-glutamate:2-oxoglutarate aminotransferase, EC 2.6.1.23
   2-Oxoglutarate + 4-Hydroxy-L-glutamate <=> L-Glutamate + 4-Hydroxy-2-oxoglutarate  (cytosol)
   Genes: 1598_._295_._peg_._1491 or 1598_._295_._peg_._1855 or 1598_._295_._peg_._2266

12. ATP:L-glutamate 1-phosphotransferase, EC 2.7.2.13
   ATP + L-Glutamate + H+ <=> ADP + L-Glutamyl 1-phosphate  (cytosol)
   Genes: 1598_._295_._peg_._212

13. GramPositiveBiomass auto biomass
   41.2914 ATP + 0.00793966 NAD + 0.00793966 NADP + 0.00793966 CoA + 0.00793966 FAD + 0.00793966 Pyridoxal phosphate + 0.00793966 S-Adenosyl-L-methionine + 0.261005 L-Glutamate + 0.00793966 Heme + 0.00793966 Mn2+ + 0.409331 Glycine + 0.00793966 Zn2+ + 0.267561 L-Alanine + 0.0424026 GTP + 0.323695 L-Lysine + 0.148326 L-Aspartate + 0.00793966 GSH + 0.00793966 Sulfate + 0.193398 L-Arginine + 0.0261242 CTP + 0.261005 L-Glutamine + 0.216753 L-Serine + 0.00793966 TPP + 0.00793966 Cu2+ + 0.113498 L-Methionine + 0.0282247 UTP + 0.00793966 Ca2+ + 0.0544956 L-Tryptophan + 0.176189 L-Phenylalanine + 41.257 H+ + 0.11104 L-Tyrosine + 0.056954 L-Cysteine + 0.00793966 Tetrahydrofolate + 0.00793966 Cl- + 0.34746 L-Leucine + 0.016521 dATP + 0.00793966 Putrescine + 0.0819482 L-Histidine + 0.161028 L-Proline + 0.148326 L-Asparagine + 0.00793966 Co2+ + 0.307716 L-Valine + 0.186842 L-Threonine + 0.00793966 Calomide + 0.00793966 10-Formyltetrahydrofolate + 0.00793966 K+ + 0.00793966 Riboflavin + 0.0103555 dGTP + 0.00793966 Mg + 0.00793966 Spermidine + 0.270429 L-Isoleucine + 0.00793966 5-Methyltetrahydrofolate + 0.0103555 dCTP + 0.016521 TTP + 0.00793966 Siroheme + 0.00180606 Bactoprenyl diphosphate + 0.00793966 Fe2+ + 0.00793966 fe3 + 0.00180606 tcam + 0.00793966 ACP + 0.00793966 2-Demethylmenaquinone 8 + 0.00793966 Menaquinone 8 + 0.00858713 phosphatidylethanolamine dioctadecanoyl + 0.00858713 Phosphatidylglycerol dioctadecanoyl + 0.00793966 Ubiquinone-8 + 0.00180606 Peptidoglycan polymer (n subunits) + 0.00180606 glycerol teichoic acid (n=45), linked, unsubstituted + 0.00180606 glycerol teichoic acid (n=45), linked, D-ala substituted + 0.00180606 glycerol teichoic acid (n=45), linked, glucose substituted + 0.00858713 Diisoheptadecanoylphosphatidylethanolamine + 0.00858713 Dianteisoheptadecanoylphosphatidylethanolamine + 0.00858713 Diisoheptadecanoylphosphatidylglycerol + 0.00858713 Dianteisoheptadecanoylphosphatidylglycerol + 0.00180606 Stearoyllipoteichoic acid (n=24), linked, unsubstituted + 0.00180606 Isoheptadecanoyllipoteichoic acid (n=24), linked, unsubstituted + 0.00180606 Anteisoheptadecanoyllipoteichoic acid (n=24), linked, unsubstituted + 0.00180606 Stearoyllipoteichoic acid (n=24), linked, glucose substituted + 0.00180606 Isoheptadecanoyllipoteichoic acid (n=24), linked, glucose substituted + 0.00180606 Anteisoheptadecanoyllipoteichoic acid (n=24), linked, glucose substituted + 0.00180606 Stearoyllipoteichoic acid (n=24), linked, N-acetyl-D-glucosamine + 0.00180606 Isoheptadecanoyllipoteichoic acid (n=24), linked, N-acetyl-D-glucosamine + 0.00180606 Anteisoheptadecanoyllipoteichoic acid (n=24), linked, N-acetyl-D-glucosamine + 0.00180606 Stearoyllipoteichoic acid (n=24), linked, D-alanine substituted + 0.00180606 Isoheptadecanoyllipoteichoic acid (n=24), linked, D-alanine substituted + 0.00180606 Anteisoheptadecanoyllipoteichoic acid (n=24), linked, D-alanine substituted + 0.00858713 Stearoylcardiolipin (B. subtilis) + 0.00858713 Isoheptadecanoylcardiolipin (B. subtilis) + 0.00858713 Anteisoheptadecanoylcardiolipin (B. subtilis) + Protein biosynthesis + DNA replication + RNA transcription => 45.354 H2O + 41.257 ADP + 41.2491 Phosphate + 0.184899 PPi + 0.00793966 Dimethylbenzimidazole + 0.00793966 Cobinamide + Biomass + 0.00793966 apo-ACP + 0.00722423 Peptidoglycan polymer (n-1 subunits)  (cytosol)

14. Peptidoglycan subunit synthesis
   Undecaprenyl-diphospho-N-acetylmuramoyl--N-acetylglucosamine-L-ala-D-glu-meso-2-6-diaminopimeloyl-D-ala-D-ala + Peptidoglycan polymer (n-1 subunits) <=> Bactoprenyl diphosphate + Peptidoglycan polymer (n subunits)  (cytosol)
   Genes: 1598_._295_._peg_._667 or 1598_._295_._peg_._881

15. Teichoic acid (D-alanine substituted) export, EC 3.6.3.40
   Prenol-45n teichoic acid-alanine substituted + Peptidoglycan polymer (n-1 subunits) => H+ + Undecaprenylphosphate + glycerol teichoic acid (n=45), linked, D-ala substituted  (cytosol)

16. Teichoic acid (glucose substituted) export, EC 3.6.3.40
   Prenol-45n teichoic acid-glucose substituted + Peptidoglycan polymer (n-1 subunits) => H+ + Undecaprenylphosphate + glycerol teichoic acid (n=45), linked, glucose substituted  (cytosol)

17. Teichoic acid (unsubstituted) export, EC 3.6.3.40
   Prenol-45n teichoic acid + Peptidoglycan polymer (n-1 subunits) => H+ + Undecaprenylphosphate + glycerol teichoic acid (n=45), linked, unsubstituted  (cytosol)

18. methionyl aminopeptidase
   H2O + ala-L-Thr-L <=> L-Alanine + L-Threonine  (cytosol)
   Genes: 1598_._295_._peg_._2265 or 1598_._295_._peg_._1197

19. aminopeptidase, EC 3.4.13.18
   H2O + Ala-Gln <=> L-Alanine + L-Glutamine  (cytosol)
   Genes: 1598_._295_._peg_._2265 or 1598_._295_._peg_._1197

20. aminopeptidase, EC 3.4.13.18
   H2O + ala-L-asp-L <=> L-Alanine + L-Aspartate  (cytosol)
   Genes: 1598_._295_._peg_._2265 or 1598_._295_._peg_._1197

21. aminopeptidase, EC 3.4.13.18
   H2O + Ala-His <=> L-Alanine + L-Histidine  (cytosol)
   Genes: 1598_._295_._peg_._2265 or 1598_._295_._peg_._1197

22. methionyl aminopeptidase
   H2O + H+ + met-L-ala-L <=> L-Alanine + L-Methionine  (cytosol)
   Genes: 1598_._295_._peg_._2265 or 1598_._295_._peg_._1197

23. aminopeptidase, EC 3.4.13.18
   H2O + Gly-Met <=> Glycine + L-Methionine  (cytosol)
   Genes: 1598_._295_._peg_._2265 or 1598_._295_._peg_._1197

24. Gly-Leu aminopeptidase, EC 3.4.11.2
   H2O + Gly-Leu <=> Glycine + L-Leucine  (cytosol)
   Genes: 1598_._295_._peg_._2265 or 1598_._295_._peg_._1197

25. Glycodeoxycholate amidohydrolase, EC 3.5.1.24
   H2O + Glycodeoxycholate <=> Glycine + Deoxycholate  (cytosol)
   Genes: 1598_._295_._peg_._2183 or 1598_._295_._peg_._861

26. methionyl aminopeptidase
   H2O + gly-asn-L <=> Glycine + L-Asparagine  (cytosol)
   Genes: 1598_._295_._peg_._2265 or 1598_._295_._peg_._1197

27. Taurodeoxycholate amidohydrolase, EC 3.5.1.24
   H2O + Taurodeoxycholate <=> Taurine + Deoxycholate  (cytosol)
   Genes: 1598_._295_._peg_._2183 or 1598_._295_._peg_._861

28. thiazole phosphate synthesis
   ATP + L-Tyrosine + L-Cysteine + 1-deoxy-D-xylulose5-phosphate => H2O + CO2 + PPi + AMP + L-Alanine + 2 H+ + 4-Methyl-5--2-phosphoethyl-thiazole + 4-Hydroxy-benzylalcohol  (cytosol)
   Genes: 1598_._295_._peg_._2027

29. O-Acylcarnitine acylhydrolase, EC 3.1.1.28
   H2O + O-Acylcarnitine <=> Carboxylic acid + H+ + Carnitine  (cytosol)
   Genes: 1598_._295_._peg_._2001

30. rxn07056, EC 3.5.1.1, 3.5.1.12, 3.5.1.19
   H2O + Amide <=> NH3 + Carboxylic acid  (cytosol)
   Genes: 1598_._295_._peg_._1912

31. palmitoyl-lipoteichoic acid synthesis (n=24), linked, glucose substituted, EC 2.4.1.52
   24 UDP-glucose + Palmitoyllipoteichoic acid (n=24), linked, unsubstituted <=> 24 UDP + Palmitoyllipoteichoic acid (n=24), linked, glucose substituted  (cytosol)
   Genes: 1598_._295_._peg_._351

32. [Acyl-carrier-protein] acetyltransferase
   CoA + Myristoyl-ACP <=> Myristoyl-CoA + ACP  (cytosol)
   Genes: 1598_._295_._peg_._1536

33. stearyl-ACP:[acyl-carrier-protein] transferase, EC 2.3.1.3
   CoA + H+ + Octodecanoyl-ACP <=> strcoa + ACP  (cytosol)
   Genes: 1598_._295_._peg_._1536

34. 13-methyl-tetra-decanoyl-ACP:[acyl-carrier-protein] transferase, EC 2.3.1.0
   CoA + 2 H+ + 13-methyl-tetra-decanoyl-ACP <=> fa3coa + ACP  (cytosol)
   Genes: 1598_._295_._peg_._1536

35. 2-methylbutanoyl-CoA:[acyl-carrier-protein] transferase, EC 2.3.1.0
   2-Methylbutyryl-CoA + ACP <=> CoA + H+ + 2-methylbutyryl-ACP  (cytosol)
   Genes: 1598_._295_._peg_._1536

36. 4-methyl-3-oxo-hexanoyl-ACP:malonyl-[acyl-carrier-protein] C-acyltransferase (decarboxylating), EC 2.3.1.0
   Malonyl-acyl-carrierprotein- + 2-methylbutyryl-ACP => CO2 + ACP + 4-methyl-3-oxo-hexanoyl-ACP  (cytosol)
   Genes: 1598_._295_._peg_._1534 and 1598_._295_._peg_._1538

37. 2-methylpropionyl-CoA:[acyl-carrier-protein] transferase, EC 2.3.1.0
   Isobutyryl-CoA + ACP <=> CoA + H+ + isobutyryl-ACP  (cytosol)
   Genes: 1598_._295_._peg_._1536

38. 2-methylpropionyl-ACP:malonyl-[acyl-carrier-protein] C-acyltransferase (decarboxylating), EC 2.3.1.0
   Malonyl-acyl-carrierprotein- + isobutyryl-ACP => CO2 + ACP + 4-methyl-3-oxo-pentanoyl-ACP  (cytosol)
   Genes: 1598_._295_._peg_._1534 and 1598_._295_._peg_._1538

39. 14-methyl-hexa-decanoyl-ACP:[acyl-carrier-protein] transferase, EC 2.3.1.0
   CoA + 2 H+ + 14-methyl-hexa-decanoyl-ACP <=> fa12coa + ACP  (cytosol)
   Genes: 1598_._295_._peg_._1536

40. anteisoheptadecanoyl-1-acylglycerol-3-phosphate O-acyltransferase, EC 2.3.1.51
   fa12coa + 1-anteisoheptadecanoyl-sn-glycerol 3-phosphate => CoA + H+ + 1,2-dianteisoheptadecanoyl-sn-glycerol 3-phosphate  (cytosol)

41. anteisoheptadecanoyl-Diacylglycerol kinase, EC 2.7.1.107
   ATP + 1,2-Dianteisoheptadecanoyl-sn-glycerol <=> ADP + 1,2-dianteisoheptadecanoyl-sn-glycerol 3-phosphate  (cytosol)
   Genes: 1598_._295_._peg_._1905

42. anteisoheptadecanoyl-phosphatidate cytidylyltransferase, EC 2.7.7.41
   CTP + 1,2-dianteisoheptadecanoyl-sn-glycerol 3-phosphate <=> PPi + H+ + CDP-1,2-dianteisoheptadecanoylglycerol  (cytosol)
   Genes: 1598_._295_._peg_._1431

43. anteisoheptadecanoyl-CDPdiacylglycerol:sn-glycerol-3-phosphate 3-phosphatidyltransferase, EC 2.7.8.5
   Glycerol-3-phosphate + CDP-1,2-dianteisoheptadecanoylglycerol <=> CMP + Dianteisoheptadecanoylphosphatidylglycerophosphate  (cytosol)
   Genes: 1598_._295_._peg_._1641

44. anteisoheptadecanoyl-Phosphatidylglycerophosphate phosphohydrolase, EC 3.1.3.27
   H2O + Dianteisoheptadecanoylphosphatidylglycerophosphate => Phosphate + H+ + Dianteisoheptadecanoylphosphatidylglycerol  (cytosol)

45. anteisoheptadecanoyl-cardiolipin synthase
   2 Dianteisoheptadecanoylphosphatidylglycerol => Glycerol + Anteisoheptadecanoylcardiolipin (B. subtilis)  (cytosol)

46. Glycerophosphodiester phosphodiesterase (Glycerophosphoglycerol), EC 3.1.4.46
   H2O + Glycerophosphoglycerol <=> H+ + Glycerol-3-phosphate + Glycerol  (cytosol)
   Genes: 1598_._295_._peg_._339

47. isopentadecanoyl-CDPdiacylglycerol:sn-glycerol-3-phosphate 3-phosphatidyltransferase, EC 2.7.8.5
   Glycerol-3-phosphate + CDP-1,2-diisopentadecanoylglycerol <=> CMP + Diisopentadecanoylphosphatidylglycerophosphate  (cytosol)
   Genes: 1598_._295_._peg_._1641

48. anteisopentadecanoyl-CDPdiacylglycerol:sn-glycerol-3-phosphate 3-phosphatidyltransferase, EC 2.7.8.5
   Glycerol-3-phosphate + CDP-1,2-dianteisopentadecanoylglycerol <=> CMP + Dianteisopentadecanoylphosphatidylglycerophosphate  (cytosol)
   Genes: 1598_._295_._peg_._1641

49. Phosphatidylglycerol synthase (n-C16:0), EC 2.7.8.5
   Glycerol-3-phosphate + CDP-1,2-dihexadecanoylglycerol <=> CMP + Phosphatidylglycerophosphate dihexadecanoyl  (cytosol)
   Genes: 1598_._295_._peg_._1641

50. Phosphatidylglycerol synthase (n-C18:1), EC 2.7.8.5
   Glycerol-3-phosphate + CDP-1,2-dioctadec-11-enoylglycerol <=> CMP + Phosphatidylglycerophosphate dioctadec-11-enoyl  (cytosol)
   Genes: 1598_._295_._peg_._1641

51. isohexadecanoyl-CDPdiacylglycerol:sn-glycerol-3-phosphate 3-phosphatidyltransferase, EC 2.7.8.5
   Glycerol-3-phosphate + CDP-1,2-diisohexadecanoylglycerol <=> CMP + Diisohexadecanoylphosphatidylglycerophosphate  (cytosol)
   Genes: 1598_._295_._peg_._1641

52. Phosphatidylglycerol synthase (n-C18:0), EC 2.7.8.5
   Glycerol-3-phosphate + CDP-1,2-dioctadecanoylglycerol <=> CMP + Phosphatidylglycerophosphate dioctadecanoyl  (cytosol)
   Genes: 1598_._295_._peg_._1641

53. Phosphatidylglycerol synthase (n-C14:1), EC 2.7.8.5
   Glycerol-3-phosphate + CDP-1,2-ditetradec-7-enoylglycerol <=> CMP + Phosphatidylglycerophosphate ditetradec-7-enoyl  (cytosol)
   Genes: 1598_._295_._peg_._1641

54. Phosphatidylglycerol synthase (n-C14:0), EC 2.7.8.5
   Glycerol-3-phosphate + CDP-1,2-ditetradecanoylglycerol <=> CMP + Phosphatidylglycerophosphate ditetradecanoyl  (cytosol)
   Genes: 1598_._295_._peg_._1641

55. isoheptadecanoyl-CDPdiacylglycerol:sn-glycerol-3-phosphate 3-phosphatidyltransferase, EC 2.7.8.5
   Glycerol-3-phosphate + CDP-1,2-diisoheptadecanoylglycerol <=> CMP + Diisoheptadecanoylphosphatidylglycerophosphate  (cytosol)
   Genes: 1598_._295_._peg_._1641

56. isoheptadecanoyl-Phosphatidylglycerophosphate phosphohydrolase, EC 3.1.3.27
   H2O + Diisoheptadecanoylphosphatidylglycerophosphate => Phosphate + H+ + Diisoheptadecanoylphosphatidylglycerol  (cytosol)

57. isoheptadecanoyl-cardiolipin synthase
   2 Diisoheptadecanoylphosphatidylglycerol => Glycerol + Isoheptadecanoylcardiolipin (B. subtilis)  (cytosol)

58. isotetradecanoyl-CDPdiacylglycerol:sn-glycerol-3-phosphate 3-phosphatidyltransferase, EC 2.7.8.5
   Glycerol-3-phosphate + CDP-1,2-diisotetradecanoylglycerol <=> CMP + Diisotetradecanoylphosphatidylglycerophosphate  (cytosol)
   Genes: 1598_._295_._peg_._1641

59. Phosphatidylglycerol synthase (n-C12:0), EC 2.7.8.5
   Glycerol-3-phosphate + CDP-1,2-didodecanoylglycerol <=> CMP + Phosphatidylglycerophosphate didodecanoyl  (cytosol)
   Genes: 1598_._295_._peg_._1641

60. Phosphatidylglycerol synthase (n-C16:1), EC 2.7.8.5
   Glycerol-3-phosphate + CDP-1,2-dihexadec-9-enoylglycerol <=> CMP + Phosphatidylglycerophosphate dihexadec-9-enoyl  (cytosol)
   Genes: 1598_._295_._peg_._1641

61. isoheptadecanoyl-glycerol-3-phosphate O-acyltransferase, EC 2.3.1.15
   Glycerol-3-phosphate + fa11coa => CoA + 1-isoheptadecanoyl-sn-glycerol 3-phosphate  (cytosol)

62. isoheptadecanoyl-1-acylglycerol-3-phosphate O-acyltransferase, EC 2.3.1.51
   fa11coa + 1-isoheptadecanoyl-sn-glycerol 3-phosphate => CoA + H+ + 1,2-diisoheptadecanoyl-sn-glycerol 3-phosphate  (cytosol)

63. isoheptadecanoyl-Diacylglycerol kinase, EC 2.7.1.107
   ATP + 1,2-Diisoheptadecanoyl-sn-glycerol <=> ADP + 1,2-diisoheptadecanoyl-sn-glycerol 3-phosphate  (cytosol)
   Genes: 1598_._295_._peg_._1905

64. isoheptadecanoyl-phosphatidate cytidylyltransferase, EC 2.7.7.41
   CTP + 1,2-diisoheptadecanoyl-sn-glycerol 3-phosphate <=> PPi + H+ + CDP-1,2-diisoheptadecanoylglycerol  (cytosol)
   Genes: 1598_._295_._peg_._1431

65. isoheptadecanoyl-CDPdiacylglycerol-serine O-phosphatidyltransferase, EC 2.7.8.8
   L-Serine + CDP-1,2-diisoheptadecanoylglycerol => CMP + 2 H+ + Diisoheptadecanoylphosphatidylserine  (cytosol)

66. isoheptadecanoyl-phosphatidylserine decarboxylase, EC 4.1.1.65
   2 H+ + Diisoheptadecanoylphosphatidylserine => CO2 + Diisoheptadecanoylphosphatidylethanolamine  (cytosol)

67. Lysophospholipase L2 (2-acylglycerophosphotidate, n-C18:0), EC 3.1.1.5
   2 H+ + Glycerol-3-phosphate + ocdca => H2O + 2-octadecanoyl-sn-glycerol 3-phosphate  (cytosol)

68. Phospholipase A1 (phosphatidate, n-C18:0) (periplasm), EC 3.1.1.32
   H+ + ocdca + 2-octadecanoyl-sn-glycerol 3-phosphate => H2O + 1,2-dioctadecanoyl-sn-glycerol 3-phosphate  (cytosol)

69. CDP-diacylglycerol synthetase (n-C18:0), EC 2.7.7.41
   CTP + 1,2-dioctadecanoyl-sn-glycerol 3-phosphate <=> PPi + H+ + CDP-1,2-dioctadecanoylglycerol  (cytosol)
   Genes: 1598_._295_._peg_._1431

70. diacylglycerol kinase (n-C18:0), EC 2.7.1.107
   ATP + 1,2-Diacyl-sn-glycerol dioctadecanoyl <=> ADP + 1,2-dioctadecanoyl-sn-glycerol 3-phosphate  (cytosol)
   Genes: 1598_._295_._peg_._1905

71. anteisoheptadecanoyl-glycerol-3-phosphate O-acyltransferase, EC 2.3.1.15
   Glycerol-3-phosphate + fa12coa => CoA + 1-anteisoheptadecanoyl-sn-glycerol 3-phosphate  (cytosol)

72. anteisoheptadecanoyl-CDPdiacylglycerol-serine O-phosphatidyltransferase, EC 2.7.8.8
   L-Serine + CDP-1,2-dianteisoheptadecanoylglycerol => CMP + 2 H+ + Dianteisoheptadecanoylphosphatidylserine  (cytosol)

73. anteisoheptadecanoyl-phosphatidylserine decarboxylase, EC 4.1.1.65
   2 H+ + Dianteisoheptadecanoylphosphatidylserine => CO2 + Dianteisoheptadecanoylphosphatidylethanolamine  (cytosol)

74. 12-methyl-tetra-decanoyl-ACP:[acyl-carrier-protein] transferase, EC 2.3.1.0
   CoA + 2 H+ + 12-methyl-tetra-decanoyl-ACP <=> fa4coa + ACP  (cytosol)
   Genes: 1598_._295_._peg_._1536

75. 12-methyl-tridecanoyl-ACP:[acyl-carrier-protein] transferase, EC 2.3.1.0
   CoA + 2 H+ + 12-methyl-tridecanoyl-ACP <=> fa1coa + ACP  (cytosol)
   Genes: 1598_._295_._peg_._1536

76. 15-methyl-hexa-decanoyl-ACP:[acyl-carrier-protein] transferase, EC 2.3.1.0
   CoA + 2 H+ + 15-methyl-hexa-decanoyl-ACP <=> fa11coa + ACP  (cytosol)
   Genes: 1598_._295_._peg_._1536

77. 14-methyl-pentadecanoyl-ACP:[acyl-carrier-protein] transferase, EC 2.3.1.0
   CoA + 2 H+ + 14-methyl-pentadecanoyl-ACP <=> fa6coa + ACP  (cytosol)
   Genes: 1598_._295_._peg_._1536

78. 3-methylbutanoyl-CoA:[acyl-carrier-protein] transferase, EC 2.3.1.0
   Isovaleryl-CoA + ACP <=> CoA + H+ + isovaleryl-ACP  (cytosol)
   Genes: 1598_._295_._peg_._1536

79. 3-methylbutanoyl-ACP:malonyl-[acyl-carrier-protein] C-acyltransferase (decarboxylating), EC 2.3.1.0
   Malonyl-acyl-carrierprotein- + isovaleryl-ACP => CO2 + ACP + 5-methyl-3-oxo-hexanoyl-ACP  (cytosol)
   Genes: 1598_._295_._peg_._1534 and 1598_._295_._peg_._1538

80. 5-methyl-3-oxo-hexanoyl-ACP:NADP+ oxidoreductase, EC 1.1.1.0
   NADPH + H+ + 5-methyl-3-oxo-hexanoyl-ACP => NADP + 5-methyl-3-hydroxy-hexanoyl-ACP  (cytosol)

81. 5-methyl-3-hydroxy-hexanoyl-ACP hydro-lyase, EC 4.2.1.0
   5-methyl-3-hydroxy-hexanoyl-ACP => H2O + 5-methyl-trans-hex-2-enoyl-ACP  (cytosol)

82. 5-methyl-trans-hex-2-enoyl-ACP:NAD+ oxidoreductase (A-specific), EC 1.3.1.0
   NADH + H+ + 5-methyl-trans-hex-2-enoyl-ACP => NAD + 5-methyl-hexanoyl-ACP  (cytosol)
   Genes: 1598_._295_._peg_._1544

83. 5-methyl-hexanoyl-ACP:malonyl-[acyl-carrier-protein] C-acyltransferase (decarboxylating), EC 2.3.1.0
   Malonyl-acyl-carrierprotein- + 5-methyl-hexanoyl-ACP => CO2 + ACP + 7-methyl-3-oxo-octanoyl-ACP  (cytosol)
   Genes: 1598_._295_._peg_._1534 and 1598_._295_._peg_._1538

84. 7-methyl-3-oxo-octanoyl-ACP:NADP+ oxidoreductase, EC 1.1.1.0
   NADPH + H+ + 7-methyl-3-oxo-octanoyl-ACP => NADP + 7-methyl-3-hydroxy-octanoyl-ACP  (cytosol)

85. 7-methyl-3-hydroxy-octanoyl-ACP hydro-lyase, EC 4.2.1.0
   7-methyl-3-hydroxy-octanoyl-ACP => H2O + 7-methyl-trans-oct-2-enoyl-ACP  (cytosol)

86. 7-methyl-trans-oct-2-enoyl-ACP:NAD+ oxidoreductase (A-specific), EC 1.3.1.0
   NADH + H+ + 7-methyl-trans-oct-2-enoyl-ACP => NAD + 7-methyl-octanoyl-ACP  (cytosol)
   Genes: 1598_._295_._peg_._1544

87. 7-methyl-octanoyl-ACP:malonyl-[acyl-carrier-protein] C-acyltransferase (decarboxylating), EC 2.3.1.0
   Malonyl-acyl-carrierprotein- + 7-methyl-octanoyl-ACP => CO2 + ACP + 9-methyl-3-oxo-decanoyl-ACP  (cytosol)
   Genes: 1598_._295_._peg_._1534 and 1598_._295_._peg_._1538

88. 9-methyl-3-oxo-decanoyl-ACP:NADP+ oxidoreductase, EC 1.1.1.0
   NADPH + H+ + 9-methyl-3-oxo-decanoyl-ACP => NADP + 9-methyl-3-hydroxy-decanoyl-ACP  (cytosol)

89. 9-methyl-3-hydroxy-decanoyl-ACP hydro-lyase, EC 4.2.1.0
   9-methyl-3-hydroxy-decanoyl-ACP => H2O + 9-methyl-trans-dec-2-enoyl-ACP  (cytosol)

90. 9-methyl-trans-dec-2-enoyl-ACP:NAD+ oxidoreductase (A-specific), EC 1.3.1.0
   NADH + H+ + 9-methyl-trans-dec-2-enoyl-ACP => NAD + 9-methyl-decanoyl-ACP  (cytosol)
   Genes: 1598_._295_._peg_._1544

91. 9-methyl-decanoyl-ACP:malonyl-[acyl-carrier-protein] C-acyltransferase (decarboxylating), EC 2.3.1.0
   Malonyl-acyl-carrierprotein- + 9-methyl-decanoyl-ACP => CO2 + ACP + 11-methyl-3-oxo-dodecanoyl-ACP  (cytosol)
   Genes: 1598_._295_._peg_._1534 and 1598_._295_._peg_._1538

92. 11-methyl-3-oxo-dodecanoyl-ACP:NADP+ oxidoreductase, EC 1.1.1.0
   NADPH + H+ + 11-methyl-3-oxo-dodecanoyl-ACP => NADP + 11-methyl-3-hydroxy-dodecanoyl-ACP  (cytosol)

93. 11-methyl-3-hydroxy-dodecanoyl-ACP hydro-lyase, EC 4.2.1.0
   11-methyl-3-hydroxy-dodecanoyl-ACP => H2O + 11-methyl-trans-dodec-2-enoyl-ACP  (cytosol)

94. 11-methyl-trans-dodec-2-enoyl-ACP:NAD+ oxidoreductase (A-specific), EC 1.3.1.0
   NADH + H+ + 11-methyl-trans-dodec-2-enoyl-ACP => NAD + 11-methyl-dodecanoyl-ACP  (cytosol)
   Genes: 1598_._295_._peg_._1544

95. 11-methyl-dodecanoyl-ACP:malonyl-[acyl-carrier-protein] C-acyltransferase (decarboxylating), EC 2.3.1.0
   Malonyl-acyl-carrierprotein- + 11-methyl-dodecanoyl-ACP => CO2 + ACP + 13-methyl-3-oxo-tetra-decanoyl-ACP  (cytosol)
   Genes: 1598_._295_._peg_._1534 and 1598_._295_._peg_._1538

96. 13-methyl-3-oxo-tetra-decanoyl-ACP:NADP+ oxidoreductase, EC 1.1.1.0
   NADPH + H+ + 13-methyl-3-oxo-tetra-decanoyl-ACP => NADP + 13-methyl-3-hydroxy-tetra-decanoyl-ACP  (cytosol)

97. 13-methyl-3-hydroxy-tetra-decanoyl-ACP hydro-lyase, EC 4.2.1.0
   13-methyl-3-hydroxy-tetra-decanoyl-ACP => H2O + 13-methyl-trans-tetra-dec-2-enoyl-ACP  (cytosol)

98. 13-methyl-trans-tetra-dec-2-enoyl-ACP:NAD+ oxidoreductase (A-specific), EC 1.3.1.0
   NADH + H+ + 13-methyl-trans-tetra-dec-2-enoyl-ACP => NAD + 13-methyl-tetra-decanoyl-ACP  (cytosol)
   Genes: 1598_._295_._peg_._1544

99. 13-methyl-tetra-decanoyl-ACP:malonyl-[acyl-carrier-protein] C-acyltransferase (decarboxylating), EC 2.3.1.0
   Malonyl-acyl-carrierprotein- + 13-methyl-tetra-decanoyl-ACP => CO2 + ACP + 15-methyl-3-oxo-hexa-decanoyl-ACP  (cytosol)
   Genes: 1598_._295_._peg_._1534 and 1598_._295_._peg_._1538

100. 15-methyl-3-oxo-hexa-decanoyl-ACP:NADP+ oxidoreductase, EC 1.1.1.0
   NADPH + H+ + 15-methyl-3-oxo-hexa-decanoyl-ACP => NADP + 15-methyl-3-hydroxy-hexa-decanoyl-ACP  (cytosol)

101. 15-methyl-3-hydroxy-hexa-decanoyl-ACP hydro-lyase, EC 4.2.1.0
   15-methyl-3-hydroxy-hexa-decanoyl-ACP => H2O + 15-methyl-trans-hexa-dec-2-enoyl-ACP  (cytosol)

102. 15-methyl-trans-hexa-dec-2-enoyl-ACP:NAD+ oxidoreductase (A-specific), EC 1.3.1.0
   NADH + H+ + 15-methyl-trans-hexa-dec-2-enoyl-ACP => NAD + 15-methyl-hexa-decanoyl-ACP  (cytosol)
   Genes: 1598_._295_._peg_._1544

103. 4-methyl-3-oxo-hexanoyl-ACP:NADP+ oxidoreductase, EC 1.1.1.0
   NADPH + H+ + 4-methyl-3-oxo-hexanoyl-ACP => NADP + 4-methyl-3-hydroxy-hexanoyl-ACP  (cytosol)

104. 4-methyl-3-hydroxy-hexanoyl-ACP hydro-lyase, EC 4.2.1.0
   4-methyl-3-hydroxy-hexanoyl-ACP => H2O + 4-methyl-trans-hex-2-enoyl-ACP  (cytosol)

105. 4-methyl-trans-hex-2-enoyl-ACP:NAD+ oxidoreductase (A-specific), EC 1.3.1.0
   NADH + H+ + 4-methyl-trans-hex-2-enoyl-ACP => NAD + 4-methyl-hexanoyl-ACP  (cytosol)
   Genes: 1598_._295_._peg_._1544

106. 4-methyl-hexanoyl-ACP:malonyl-[acyl-carrier-protein] C-acyltransferase (decarboxylating), EC 2.3.1.0
   Malonyl-acyl-carrierprotein- + 4-methyl-hexanoyl-ACP => CO2 + ACP + 6-methyl-3-oxo-octanoyl-ACP  (cytosol)
   Genes: 1598_._295_._peg_._1534 and 1598_._295_._peg_._1538

107. 6-methyl-3-oxo-octanoyl-ACP:NADP+ oxidoreductase, EC 1.1.1.0
   NADPH + H+ + 6-methyl-3-oxo-octanoyl-ACP => NADP + 6-methyl-3-hydroxy-octanoyl-ACP  (cytosol)

108. 6-methyl-3-hydroxy-octanoyl-ACP hydro-lyase, EC 4.2.1.0
   6-methyl-3-hydroxy-octanoyl-ACP => H2O + 6-methyl-trans-oct-2-enoyl-ACP  (cytosol)

109. 6-methyl-trans-oct-2-enoyl-ACP:NAD+ oxidoreductase (A-specific), EC 1.3.1.0
   NADH + H+ + 6-methyl-trans-oct-2-enoyl-ACP => NAD + 6-methyl-octanoyl-ACP  (cytosol)
   Genes: 1598_._295_._peg_._1544

110. 6-methyl-octanoyl-ACP:malonyl-[acyl-carrier-protein] C-acyltransferase (decarboxylating), EC 2.3.1.0
   Malonyl-acyl-carrierprotein- + 6-methyl-octanoyl-ACP => CO2 + ACP + 8-methyl-3-oxo-decanoyl-ACP  (cytosol)
   Genes: 1598_._295_._peg_._1534 and 1598_._295_._peg_._1538

111. 8-methyl-3-oxo-decanoyl-ACP:NADP+ oxidoreductase, EC 1.1.1.0
   NADPH + H+ + 8-methyl-3-oxo-decanoyl-ACP => NADP + 8-methyl-3-hydroxy-decanoyl-ACP  (cytosol)

112. 8-methyl-3-hydroxy-decanoyl-ACP hydro-lyase, EC 4.2.1.0
   8-methyl-3-hydroxy-decanoyl-ACP => H2O + 8-methyl-trans-dec-2-enoyl-ACP  (cytosol)

113. 8-methyl-trans-dec-2-enoyl-ACP:NAD+ oxidoreductase (A-specific), EC 1.3.1.0
   NADH + H+ + 8-methyl-trans-dec-2-enoyl-ACP => NAD + 8-methyl-decanoyl-ACP  (cytosol)
   Genes: 1598_._295_._peg_._1544

114. 8-methyl-decanoyl-ACP:malonyl-[acyl-carrier-protein] C-acyltransferase (decarboxylating), EC 2.3.1.0
   Malonyl-acyl-carrierprotein- + 8-methyl-decanoyl-ACP => CO2 + ACP + 10-methyl-3-oxo-dodecanoyl-ACP  (cytosol)
   Genes: 1598_._295_._peg_._1534 and 1598_._295_._peg_._1538

115. 10-methyl-3-oxo-dodecanoyl-ACP:NADP+ oxidoreductase, EC 1.1.1.0
   NADPH + H+ + 10-methyl-3-oxo-dodecanoyl-ACP => NADP + 10-methyl-3-hydroxy-dodecanoyl-ACP  (cytosol)

116. 10-methyl-3-hydroxy-dodecanoyl-ACP hydro-lyase, EC 4.2.1.0
   10-methyl-3-hydroxy-dodecanoyl-ACP => H2O + 10-methyl-trans-dodec-2-enoyl-ACP  (cytosol)

117. 10-methyl-trans-dodec-2-enoyl-ACP:NAD+ oxidoreductase (A-specific), EC 1.3.1.0
   NADH + H+ + 10-methyl-trans-dodec-2-enoyl-ACP => NAD + 10-methyl-dodecanoyl-ACP  (cytosol)
   Genes: 1598_._295_._peg_._1544

118. 10-methyl-dodecanoyl-ACP:malonyl-[acyl-carrier-protein] C-acyltransferase (decarboxylating), EC 2.3.1.0
   Malonyl-acyl-carrierprotein- + 10-methyl-dodecanoyl-ACP => CO2 + ACP + 12-methyl-3-oxo-tetra-decanoyl-ACP  (cytosol)
   Genes: 1598_._295_._peg_._1534 and 1598_._295_._peg_._1538

119. 12-methyl-3-oxo-tetra-decanoyl-ACP:NADP+ oxidoreductase, EC 1.1.1.0
   NADPH + H+ + 12-methyl-3-oxo-tetra-decanoyl-ACP => NADP + 12-methyl-3-hydroxy-tetra-decanoyl-ACP  (cytosol)

120. 12-methyl-3-hydroxy-tetra-decanoyl-ACP hydro-lyase, EC 4.2.1.0
   12-methyl-3-hydroxy-tetra-decanoyl-ACP => H2O + 12-methyl-trans-tetra-dec-2-enoyl-ACP  (cytosol)

121. 12-methyl-trans-tetra-dec-2-enoyl-ACP:NAD+ oxidoreductase (A-specific), EC 1.3.1.0
   NADH + H+ + 12-methyl-trans-tetra-dec-2-enoyl-ACP => NAD + 12-methyl-tetra-decanoyl-ACP  (cytosol)
   Genes: 1598_._295_._peg_._1544

122. 12-methyl-tetra-decanoyl-ACP:malonyl-[acyl-carrier-protein] C-acyltransferase (decarboxylating), EC 2.3.1.0
   Malonyl-acyl-carrierprotein- + 12-methyl-tetra-decanoyl-ACP => CO2 + ACP + 14-methyl-3-oxo-hexa-decanoyl-ACP  (cytosol)
   Genes: 1598_._295_._peg_._1534 and 1598_._295_._peg_._1538

123. 14-methyl-3-oxo-hexa-decanoyl-ACP:NADP+ oxidoreductase, EC 1.1.1.0
   NADPH + H+ + 14-methyl-3-oxo-hexa-decanoyl-ACP => NADP + 14-methyl-3-hydroxy-hexa-decanoyl-ACP  (cytosol)

124. 14-methyl-3-hydroxy-hexa-decanoyl-ACP hydro-lyase, EC 4.2.1.0
   14-methyl-3-hydroxy-hexa-decanoyl-ACP => H2O + 14-methyl-trans-hexa-dec-2-enoyl-ACP  (cytosol)

125. 14-methyl-trans-hexa-dec-2-enoyl-ACP:NAD+ oxidoreductase (A-specific), EC 1.3.1.0
   NADH + H+ + 14-methyl-trans-hexa-dec-2-enoyl-ACP => NAD + 14-methyl-hexa-decanoyl-ACP  (cytosol)
   Genes: 1598_._295_._peg_._1544

126. DNA replication
   => DNA replication  (cytosol)
   Genes: 1598_._295_._peg_._1212 and 1598_._295_._peg_._1227 and 1598_._295_._peg_._1463 and 1598_._295_._peg_._1860 and 1598_._295_._peg_._1861 and 1598_._295_._peg_._1864 and 1598_._295_._peg_._1878 and 1598_._295_._peg_._1887 and 1598_._295_._peg_._1888 and 1598_._295_._peg_._1893 and 1598_._295_._peg_._2180 and 1598_._295_._peg_._568 and 1598_._295_._peg_._570 and 1598_._295_._peg_._571 and 1598_._295_._peg_._576 and 1598_._295_._peg_._577 and 1598_._295_._peg_._789 and 1598_._295_._peg_._795 and 1598_._295_._peg_._911

127. ATP:guanidinoethyyl-methyl-phosphate phosphotransferase, EC 2.7.3.7
   ATP + Guanidinoethyl methyl phosphate <=> ADP + H+ + N'-Phosphoguanidinoethyl methyl phosphate  (cytosol)
   Genes: 1598_._295_._peg_._784

128. O-Succinylbenzoyl-CoA 1,4-dihydroxy-2-naphthoate-lyase, EC 4.1.3.36
   Succinylbenzoyl-CoA => CoA + 1-4-Dihydroxy-2-naphthoate  (cytosol)
   Genes: 1598_._295_._peg_._770

129. ATP:D-ribose-5-phosphate 1-phosphotransferase, EC 2.7.1.18
   ATP + H+ + ribose-5-phosphate <=> ADP + Ribose 1,5-bisphosphate  (cytosol)
   Genes: 1598_._295_._peg_._1029

130. isopentadecanoyl-lipoteichoic acid synthesis (n=24), linked, glucose substituted, EC 2.4.1.52
   24 UDP-glucose + Isopentadecanoyllipoteichoic acid (n=24), linked, unsubstituted <=> 24 UDP + Isopentadecanoyllipoteichoic acid (n=24), linked, glucose substituted  (cytosol)
   Genes: 1598_._295_._peg_._351

131. rxn03463, EC 2.4.99.8
   CMP-N-acetylneuraminate + GT1a <=> CMP + H+ + GQ1  (cytosol)
   Genes: 1598_._295_._peg_._1204

132. Lactose galactohydrolase, EC 3.2.1.108, 3.2.1.23
   H2O + LACT <=> D-Glucose + Galactose  (cytosol)
   Genes: 1598_._295_._peg_._376 or 1598_._295_._peg_._375

133. Maltodextrin glucosidase (maltopentaose)
   H2O + Maltopentaose <=> D-Glucose + Maltotetraose  (cytosol)
   Genes: 1598_._295_._peg_._354

134. Maltodextrin glucosidase (maltohexaose)
   H2O + Maltohexaose <=> D-Glucose + Maltopentaose  (cytosol)
   Genes: 1598_._295_._peg_._354

135. Maltodextrin glucosidase (maltotetraose)
   H2O + Maltotetraose <=> D-Glucose + Amylotriose  (cytosol)
   Genes: 1598_._295_._peg_._354

136. D-glucose aldose-ketose-isomerase, EC 5.3.1.5
   D-Glucose <=> D-Fructose  (cytosol)
   Genes: 1598_._295_._peg_._59

137. ATP:D-fructose 6-phosphotransferase, EC 2.7.1.1, 2.7.1.4
   ATP + D-Fructose <=> ADP + H+ + D-fructose-6-phosphate  (cytosol)
   Genes: 1598_._295_._peg_._679

138. ITP:D-fructose-6-phosphate 1-phosphotransferase, EC 2.7.1.11
   ITP + D-fructose-6-phosphate <=> H+ + IDP + D-fructose-1,6-bisphosphate  (cytosol)
   Genes: 1598_._295_._peg_._313 or 1598_._295_._peg_._862

139. UTP:D-fructose-6-phosphate 1-phosphotransferase, EC 2.7.1.11
   UTP + D-fructose-6-phosphate <=> UDP + H+ + D-fructose-1,6-bisphosphate  (cytosol)
   Genes: 1598_._295_._peg_._313 or 1598_._295_._peg_._862